Pyrimidine synthesis in Oxalobacter formigenes OXCC13
Subsystem of AGORA 1.03 Oxalobacter formigenes OXCC13, a genome-scale metabolic model of Oxalobacter formigenes OXCC13. It holds 11 reactions and 16 genes.

- 2 ATP + L-glutamine + Water + Bicarbonate → 2 ADP + Carbamoyl phosphate + L-glutamate(1-) + 2 proton + hydrogenphosphate in the cytosol. Carbamoyl-Phosphate Synthase (Glutamine-Hydrolysing) (EC 6.3.5.5), encoded by 556269.4.peg.229 and 556269.4.peg.230.
- L-aspartate(1-) + Carbamoyl phosphate → N-Carbamoyl-L-aspartate + proton + hydrogenphosphate in the cytosol. aspartate carbamoyltransferase (EC 2.1.3.2), encoded by 556269.4.peg.379.
- (S)-dihydroorotate + Water ⇌ N-Carbamoyl-L-aspartate + proton in the cytosol. Dihydroorotase (EC 3.5.2.3), encoded by 556269.4.peg.380 or 556269.4.peg.957.
- ATP + L-glutamine + Water + UTP → ADP + CTP + L-glutamate(1-) + 2 proton + hydrogenphosphate in the cytosol. CTP Synthase (Glutamine) (EC 6.3.4.2), encoded by 556269.4.peg.2331.
- (S)-dihydroorotate + Ubiquinone-8 → Orotate + Ubiquinol-8 in the cytosol. dihydoorotic acid dehydrogenase (quinone8), encoded by 556269.4.peg.618.
- Orotate + 5-Phospho-alpha-D-ribose 1-diphosphate → Orotidine 5-phosphate + Diphosphate in the cytosol. Orotidine-5-phosphate pyrophosphate phosphoribosyltransferase, encoded by 556269.4.peg.825.
- proton + Orotidine 5-phosphate → carbon dioxide + UMP in the cytosol. Orotidine-5-Phosphate Decarboxylase (EC 4.1.1.23), encoded by 556269.4.peg.1210.
- (S)-dihydroorotate + Menaquinone 8 → Menaquinol 8 + Orotate in the cytosol. dihydroorotic acid (menaquinone-8), encoded by 556269.4.peg.618.
- (S)-dihydroorotate + Fumarate → Orotate + Succinate in the cytosol. Fumarate dependent DHORD (EC 1.3.98.1), encoded by 556269.4.peg.618.
- (S)-dihydroorotate + O2 → Hydrogen peroxide + Orotate in the cytosol. (S)-Dihydroorotateoxygen oxidoreductase (EC 1.3.99.11), encoded by 556269.4.peg.618.
- alpha-D-Ribose 5-phosphate + uracil ⇌ Water + Pseudouridine 5-phosphate in the cytosol. yUMP synthetase, encoded by (556269.4.peg.1375 and 556269.4.peg.300) or (556269.4.peg.1432 and 556269.4.peg.2274 and 556269.4.peg.554 and 556269.4.peg.741) or (556269.4.peg.300 and 556269.4.peg.444).

Genes: 556269.4.peg.379, 556269.4.peg.229, 556269.4.peg.230, 556269.4.peg.2331, 556269.4.peg.618, 556269.4.peg.380, 556269.4.peg.957, 556269.4.peg.1210, 556269.4.peg.825, 556269.4.peg.1375, 556269.4.peg.300, 556269.4.peg.1432, 556269.4.peg.2274, 556269.4.peg.554, 556269.4.peg.741, 556269.4.peg.444